EMBL GEMs Clostridium formicaceticum ATCC 27076: NAD Metabolism
Organism: Clostridium formicaceticum ATCC 27076
6 reactions and 6 genes.
The model file names no subsystems; reactions are grouped by the subsystem or pathway that their identifiers have in BiGG, VMH, KEGG or MetaCyc, so a group may be only a fragment of its pathway.

1. Nicotinate-mononucleotide adenylyltransferase (NADS2), EC 6.3.5.1
   ATP + Deamino-NAD+ + L-Glutamine + H2O => AMP + L-Glutamate + H+ + Nicotinamide adenine dinucleotide + Diphosphate  (cytosol)
   Genes: WP_070963286.1 or WP_070973234.1

2. Nicotinamide ribonucleotide phosphohydrolase (NMNHYD), EC 3.1.3.5
   H2O + NMN => Phosphate + N Ribosylnicotinamide C11H15N2O5  (cytosol)
   Genes: WP_070970332.1 or WP_081562078.1

3. Purine nucleoside phosphorylase (PNP), EC 2.4.2.1
   Phosphate + N Ribosylnicotinamide C11H15N2O5 <=> H+ + Nicotinamide + Alpha-D-Ribose 1-phosphate  (cytosol)
   Genes: WP_070969850.1 or WP_070969853.1

4. Nucleotide phosphatase (NP1), EC 2.4.2.1
   H+ + Nicotinate + Alpha-D-Ribose 1-phosphate => Phosphate + Nicotinate D-ribonucleoside  (cytosol)
   Genes: WP_070969853.1

5. Nicotinate D-ribonucleotide synthase (ATP) (NICRNS), EC 2.7.1.173
   ATP + Nicotinate D-ribonucleoside => ADP + H+ + Nicotinate D-ribonucleotide  (cytosol)
   Genes: WP_081562078.1

6. 5'-nucleotidase (NT5C), EC 3.1.3.5
   H2O + Nicotinate D-ribonucleotide => Phosphate + Nicotinate D-ribonucleoside  (cytosol)
   Genes: WP_070970332.1 or WP_081562078.1

Genes: WP_070963286.1, WP_070973234.1, WP_081562078.1, WP_070970332.1, WP_070969853.1, WP_070969850.1